Others in Escherichia coli KTE72
Subsystem of AGORA2 Escherichia coli KTE72, a genome-scale metabolic model of Escherichia coli KTE72, version 2.01. It holds 6 reactions and 8 genes.

1. Carnityl-CoA dehydratse, EC 4.2.1.149
   L-Carnitinyl-CoA <=> crotonobetainyl-CoA + H2O  (cytosol)
   Genes: WP_001560747.1 or A1UG_RS23755

2. 2,3-dihydroxybenzoate adenylate synthase, EC 2.7.7.58
   2,3-Dihydroxybenzoate + ATP + H+ => (2,3-Dihydroxybenzoyl)adenylate + Diphosphate  (cytosol)
   Genes: A1UG_RS18230

3. Protein arginine iminohydrolase
   L-Arginyl-Protein + H2O + H+ <=> Ammonium + Protein L-citrulline  (cytosol)
   Genes: A1UG_RS18520

4. NADPH protein-disulfide oxidoreductase
   NADP+ + Protein dithiol <=> H+ + NADPH + Protein disulfide  (cytosol)
   Genes: A1UG_RS21720

5. triphosphoribosyl-dephospho-CoA synthase
   ATP + Dephospho-CoA + H+ <=> Adenine + 2-(5-triphosphoribosyl)-3-dephospho-CoA  (cytosol)
   Genes: WP_001295473.1 or A1UG_RS08395

6. Peptide-methionine thioredoxin-disulfide S-oxidoreductase
   H2O + Peptide-L-methionine + Oxidized thioredoxin <=> Peptide-L-methionine (R)-S-oxide + Reduced thioredoxin  (cytosol)
   Genes: A1UG_RS12315

Genes: WP_001560747.1, A1UG_RS23755, A1UG_RS18230, A1UG_RS18520, A1UG_RS21720, WP_001295473.1, A1UG_RS08395, A1UG_RS12315